blankName (saracardoso/Metabolic_Models): O-glycan metabolism
Organism: Homo sapiens
19 reactions and 33 genes.

1. MAR07197
   [protein] + serine => [protein]-L-serine + H2O  (cytosol) Closed in the default model.

2. MAR07436, EC 2.4.1.41
   [protein]-L-serine + UDP-N-acetyl-D-galactosamine => H+ + Tn-antigen + UDP  (Golgi apparatus)
   Genes: GALNT16 or GALNTL5 or GALNT7 or GALNT18 or GALNT3 or GALNT12 or GALNT8 or GALNT15 or GALNT5 or GALNT6 or GALNT1 or GALNT2 or GALNT13 or GALNT14 or GALNT10 or GALNTL6 or GALNT11 or GALNT9 or GALNT17 or GALNT4 or POC1B-GALNT4
   KEGG R05907; MetaNetX MNXR100001, MNXR109937

3. MAR07174, EC 2.4.1.147
   Tn-antigen + UDP-N-acetylglucosamine => core 3 + H+ + UDP  (Golgi apparatus)
   Genes: B3GNT6
   KEGG R05909; MetaNetX MNXR96855 Closed in the default model.

4. MAR07175, EC 2.4.1.148
   core 3 + UDP-N-acetylglucosamine => core 4 + H+ + UDP  (Golgi apparatus)
   Genes: GCNT3 or B3GNT6
   KEGG R05915; MetaNetX MNXR96856 Closed in the default model.

5. MAR07180, EC 2.4.1.102
   Tn-antigen + UDP-N-acetylglucosamine => G00031 + H+ + UDP  (Golgi apparatus)
   Genes: GCNT3 or GCNT4 or GCNT1
   KEGG R05910; MetaNetX MNXR109938

6. MAR07181, EC 2.4.1.-
   G00031 + UDP-galactose => G00032 + H+ + UDP  (Golgi apparatus)
   Genes: B4GALT5
   KEGG R07628; MetaNetX MNXR111230

7. MAR07183, EC 2.4.99.3
   CMP-N-acetylneuraminate + Tn-antigen => CMP + H+ + sialyl-Tn antigen  (Golgi apparatus)
   Genes: ST6GALNAC1
   KEGG R05911; MetaNetX MNXR102026

8. MAR07438, EC 2.4.1.122
   Tn-antigen + UDP-galactose => H+ + T-antigen + UDP  (Golgi apparatus)
   Genes: C1GALT1 or C1GALT1C1
   KEGG R05908; MetaNetX MNXR101800 Closed in the default model.

9. MAR07171, EC 2.4.99.4
   CMP-N-acetylneuraminate + T-antigen => CMP + H+ + sialyl-T antigen  (Golgi apparatus)
   Genes: ST3GAL1 or ST3GAL4 or ST3GAL2
   KEGG R05913; MetaNetX MNXR104147, MNXR108986 Closed in the default model.

10. MAR07172, EC 2.4.99.3
   CMP-N-acetylneuraminate + sialyl-T antigen => CMP + disialyl-T antigen + H+  (Golgi apparatus)
   Genes: ST6GALNAC1
   KEGG R05914; MetaNetX MNXR102025, MNXR109939 Closed in the default model.

11. MAR07440, EC 2.4.1.102
   T-antigen + UDP-N-acetylglucosamine => core 2 + H+ + UDP  (Golgi apparatus)
   Genes: GCNT3 or GCNT4 or GCNT1
   MetaNetX MNXR96854 Closed in the default model.

12. MAR08255, EC 2.4.1.-
   core 2 + UDP-N-acetylglucosamine => glcnac-alpha-1,4-core 2 + H+ + UDP  (Golgi apparatus)
   Genes: A4GNT
   MetaNetX MNXR95131 Closed in the default model.

13. MAR08254, EC 2.4.1.-
   T-antigen + UDP-N-acetylglucosamine => glcnac-alpha-1,4-core 1 + H+ + UDP  (Golgi apparatus)
   Genes: A4GNT
   MetaNetX MNXR95130 Closed in the default model.

14. MAR08256
   Tn-antigen + UDP-N-acetyl-D-galactosamine => core 5 + H+ + UDP  (Golgi apparatus)
   MetaNetX MNXR96858 Closed in the default model.

15. MAR08257
   Tn-antigen + UDP-N-acetylglucosamine => core 6 + H+ + UDP  (Golgi apparatus)
   Genes: GCNT1
   MetaNetX MNXR96859

16. MAR08258
   core 6 + UDP-galactose => F1alpha + H+ + UDP  (Golgi apparatus)
   MetaNetX MNXR101801

17. MAR08260
   Tn-antigen + UDP-N-acetyl-D-galactosamine => core 7 + H+ + UDP  (Golgi apparatus)
   MetaNetX MNXR96860 Closed in the default model.

18. MAR08261
   Tn-antigen + UDP-galactose => core 8 + H+ + UDP  (Golgi apparatus)
   MetaNetX MNXR96863 Closed in the default model.

19. Galnac Transferase, Golgi Apparatus (MAR01353), EC 2.4.1.41
   UDP-N-acetyl-D-galactosamine + Protein-Linked Serine Or Threonine Residue (O-Glycosylation Site) => H+ + Tn-antigen + UDP  (Golgi apparatus)
   Genes: GALNT7 or GALNT3 or GALNT12 or GALNT8 or GALNT15 or GALNT5 or GALNT6 or GALNT1 or GALNT2 or GALNT13 or GALNT14 or GALNT10 or GALNT11 or GALNT9 or GALNT4
   Evidence: PMID 10767557, 12417297, 12507512, 12634319, 15147861, 9765313
   MetaNetX MNXR100001 Closed in the default model.

Genes: ST3GAL1, ST3GAL4, ST3GAL2, ST6GALNAC1, B3GNT6, GCNT3, GCNT4, GCNT1, B4GALT5, GALNT16, GALNTL5, GALNT7, GALNT18, GALNT3, GALNT12, GALNT8, GALNT15, GALNT5, GALNT6, GALNT1, GALNT2, GALNT13, GALNT14, GALNT10, GALNTL6, GALNT11, GALNT9, GALNT17, GALNT4, POC1B-GALNT4, C1GALT1, C1GALT1C1, A4GNT